35703.153 (emmamglass/ProbioticsAndWomensHealth): Butirosin and neomycin biosynthesis
Organism: Citrobacter amalonaticus
3 reactions and 5 genes.
The model file names no subsystems; reactions are grouped by the subsystem or pathway that their identifiers have in BiGG, VMH, KEGG or MetaCyc, so a group may be only a fragment of its pathway.
The model names genes by KEGG entries, such as caf:AL524_03670. These are probably homologs, not this organism's own genes.

- Butirosin B ⇌ Butirosin A in the cytosol. R08911 (EC 5.1.3.-), encoded by ag:BAE07069.
- FMNH2 + NAD ⇌ NADH + FMN + H+ in the cytosol. FMNH2:NAD+ oxidoreductase (EC 1.5.1.-, 1.5.1.29, 1.5.1.39), encoded by caf:AL524_03670 or ag:BAE07058.
- NADPH + FMN + H+ ⇌ NADP + FMNH2 in the cytosol. FMN reductase (EC 1.5.1.-, 1.5.1.29, 1.5.1.38), encoded by ana:alr4777 or ag:BAE07058 or caf:AL524_17910.